One subsystem of Model Exported from COBRA Toolbox (emilpaulitz/PCM), a genome-scale metabolic model of an organism or community that the file does not name: 21 reactions and 20 genes.

- Serine → Ammonia + Pyruvate in the chloroplast. L-serine ammonia-lyase (EC 4.3.1.19, 4.3.1.17), encoded by ATYo_0_3G18900.
- Pyruvate + Serine + H+, proton ⇌ L-Alanine + Hydroxypyruvate in the chloroplast. L-serine:pyruvate aminotransferase (EC 2.6.1.51), no gene assigned. Evidence and GPR from Uniprot or BRENDA
- Nicotinamide adenine dinucleotide - reduced + Hydroxypyruvate → Nicotinamide adenine dinucleotide + Glycerate in the chloroplast. D-glycerate:NAD+ 2-oxidoreductase (EC 1.1.1.26, 1.1.1.29, 1.1.1.81), no gene assigned. Imported from aragem model, gpr from Uniprot
- Nicotinamide adenine dinucleotide phosphate - reduced + Hydroxypyruvate → Nicotinamide adenine dinucleotide phosphate + Glycerate in the chloroplast. D-glycerate:NADP+ 2-oxidoreductase (EC 1.1.1.79, 1.1.1.81), encoded by At1g17650. Imported from aragem model, gpr from Uniprot
- Adenosine 5-triphosphate + Aspartate → Adenosine 5-diphosphate + Aspartyl-4-phosphate in the chloroplast. ATP:L-aspartate 4-phosphotransferase (EC 2.7.2.4), encoded by ATYo_0_3G11090 or ATYo_0_4G27170 or ATYo_0_5G21060.
- Nicotinamide adenine dinucleotide phosphate + Orthophosphate + Aspartate 4-semialdehyde ⇌ Nicotinamide adenine dinucleotide phosphate - reduced + H+, proton + Aspartyl-4-phosphate in the chloroplast. L-Aspartate-4-semialdehyde:NADP+ oxidoreductase (phosphorylating) (EC 1.2.1.11), no gene assigned.
- Nicotinamide adenine dinucleotide + 3-Phosphoglycerate ⇌ Nicotinamide adenine dinucleotide - reduced + H+, proton + 3-Phosphohydroxypyruvate in the chloroplast. 3-Phospho-D-glycerate:NAD+ 2-oxidoreductase (EC 1.1.1.95), encoded by ATYo_0_1G26710 or ATYo_0_3G28640 or ATYo_0_4G41670.
- Nicotinamide adenine dinucleotide + Homoserine ⇌ Nicotinamide adenine dinucleotide - reduced + H+, proton + Aspartate 4-semialdehyde in the chloroplast. L-Homoserine:NAD+ oxidoreductase (EC 1.1.1.3), encoded by ATYo_0_4G27170.
- Nicotinamide adenine dinucleotide phosphate + Homoserine ⇌ Nicotinamide adenine dinucleotide phosphate - reduced + H+, proton + Aspartate 4-semialdehyde in the chloroplast. L-homoserine:NADP+ oxidoreductase (EC 1.1.1.3), encoded by ATYo_0_4G27170.
- H2O, water + Nicotinamide adenine dinucleotide + Betaine aldehyde ⇌ Nicotinamide adenine dinucleotide - reduced + 2 H+, proton + Betaine in the chloroplast. p-cumic alcohol:NAD+ oxidoreductase (EC 1.2.1.8), encoded by At1g74920. Imported from aragem model, gpr from Uniprot
- O2, oxygen + 2 H+, proton + 2 Reduced ferredoxin + Choline → 2 H2O, water + 2 Oxidized ferredoxin + Betaine aldehyde in the chloroplast. choline,reduced-ferredoxin:oxygen oxidoreductase (EC 1.14.15.7), encoded by At4g29890. Imported from aragem model, gpr from Uniprot
- H2O, water + O-Phosphohomoserine → Orthophosphate + L-Threonine in the chloroplast. O-phospho-L-homoserine phosphate-lyase (adding water;L-threonine-forming) (EC 4.2.3.1), encoded by ATYo_0_1G65270 or ATYo_0_4G37250.
- L-Threonine → Ammonia + 2-Oxobutanoate in the chloroplast. L-threonine ammonia-lyase (2-oxobutanoate-forming) (EC 4.3.1.19), encoded by ATYo_0_3G18900.
- L-Threonine ⇌ Glycine + Acetaldehyde in the chloroplast. L-threonine acetaldehyde-lyase (glycine-forming) (EC 4.1.2.48, 4.1.2.5), no gene assigned. Evidence and GPR from Uniprot or BRENDA
- H2O, water + Nicotinamide adenine dinucleotide phosphate + Betaine aldehyde → Nicotinamide adenine dinucleotide phosphate - reduced + 2 H+, proton + Betaine in the chloroplast. p-cumic alcohol:NADP+ oxidoreductase (EC 1.2.1.8), encoded by At1g74920. Imported from aragem model, gpr from Uniprot
- Serine + Homocysteine ⇌ H2O, water + Cystathionine in the chloroplast. L-serine hydro-lyase (adding homocysteine; L-cystathionine-forming) (EC 4.2.1.22), no gene assigned. Evidence and GPR from Uniprot or BRENDA
- alpha-Ketoglutarate, 2-Oxoglutarate + O-Phosphoserine ⇌ Glutamate + 3-Phosphohydroxypyruvate in the chloroplast. 3-Phosphoserine:2-oxoglutarate aminotransferase (EC 2.6.1.52), encoded by ATYo_0_2G17500 or ATYo_0_4G43080.
- 2-Phosphoglycerate ⇌ 3-Phosphoglycerate in the chloroplast. D-phosphoglycerate 2,3-phosphomutase (EC 5.4.2.11, 5.4.2.12), encoded by ATYo_0_1G30790 or ATYo_0_1G70230.
- Serine + Indoleglycerol phosphate → H2O, water + L-Tryptophan + 2 H+, proton + Glyceraldehyde 3-phosphate in the chloroplast. L-serine hydro-lyase [adding 1-C-(indol-3-yl)glycerol 3-phosphate; L-tryptophan and glyceraldehyde-3-phosphate-forming] (EC 4.2.1.20), encoded by (ATYo_0_3G49710 and ATYo_0_4G34480) or (ATYo_0_3G49710 and ATYo_0_5G53600).
- Adenosine 5-triphosphate + Homoserine → Adenosine 5-diphosphate + H+, proton + O-Phosphohomoserine in the chloroplast. H-Ser kinase (EC 2.7.1.39), encoded by ATYo_0_2G17180.
- Nicotinamide adenine dinucleotide + Choline → Nicotinamide adenine dinucleotide - reduced + H+, proton + Betaine aldehyde in the chloroplast. choline dehydrogenase (EC 1.1.1.1), no gene assigned. Imported from aragem model, gpr from Uniprot

Subsystem: Glycine, serine and threonine metabolism